Fatty acid elongation in Streptococcus ilei
Subsystem of 1156433.12 (emmamglass/ProbioticsAndWomensHealth), a genome-scale metabolic model of Streptococcus ilei. It holds 7 reactions and 1 gene.
The model file names no subsystems; reactions are grouped by the subsystem or pathway that their identifiers have in BiGG, VMH, KEGG or MetaCyc, so a group may be only a fragment of its pathway.
Gene identifiers with a prefix, such as dex:HWD60_13890, appear to be sequence matches in KEGG and can belong to other species.

reaction | equation | compartment | EC | gene rule | PMID
rxn34729_c: Enoyl-Coa Hydratase (C8:0) | (S)-Hydroxyoctanoyl-CoA ⇌ (2E)-Octenoyl-CoA + H2O | cytosol | 4.2.1.17, 4.2.1.74 | dex:HWD60_13890 | -
rxn34728_c: Enoyl-Coa Hydratase (C6:0) | (S)-Hydroxyhexanoyl-CoA ⇌ (2E)-Hexenoyl-CoA + H2O | cytosol | 4.2.1.-, 4.2.1.17, 4.2.1.74 | dex:HWD60_13890 | -
rxn34732_c: Enoyl-Coa Hydratase (C14:0) | (S)-3-Hydroxytetradecanoyl-CoA ⇌ (2E)-Tetradecenoyl-CoA + H2O | cytosol | 4.2.1.17, 4.2.1.74 | dex:HWD60_13890 | -
rxn34731_c: Enoyl-Coa Hydratase (C12:0) | (S)-3-Hydroxydodecanoyl-CoA ⇌ (2E)-Dodecenoyl-CoA + H2O | cytosol | 4.2.1.17, 4.2.1.74 | dex:HWD60_13890 | -
rxn34730_c: Enoyl-Coa Hydratase (C10:0) | (S)-Hydroxydecanoyl-CoA ⇌ (2E)-Decenoyl-CoA + H2O | cytosol | 4.2.1.17, 4.2.1.74 | dex:HWD60_13890 | -
rxn06216_c: (3S)-3-Hydroxyacyl-CoA hydro-lyase | (S)-3-Hydroxyacyl-CoA ⇌ trans-2-Enoyl-CoA + H2O | cytosol | 4.2.1.-, 4.2.1.134, 4.2.1.17 | dex:HWD60_13890 | -
rxn34733_c: Enoyl-Coa Hydratase (C16:0) | (S)-3-Hydroxyhexadecanoyl-CoA ⇌ (2E)-Hexadecenoyl-CoA + H2O | cytosol | 4.2.1.17, 4.2.1.74 | dex:HWD60_13890 | -